AGORA2 Streptococcus mutans TCI 153: Vitamin A metabolism
Organism: Streptococcus mutans TCI 153
4 reactions and 5 genes.

1. Retinol Dehydrogenase (All-Trans) (RDH1), EC 1.1.1.1, 1.1.1.105
   NAD+ + All-trans-Retinol <=> H+ + NADH + All-trans-Retinal  (cytosol)
   Genes: K7M_RS0100695 or K7M_RS0108370

2. Retinol Isomerase (11-Cis) (RETI1), EC 5.2.1.7
   All-trans-Retinol <=> 11-cis-retinol  (cytosol)
   Genes: tpiA

3. Long-Chain-Alcohol O-Fatty-Acyltransferase (HMR_6671), EC 2.3.1.75, 2.3.1.76, 2.3.1.135
   Palmitoyl-CoA (n-C16:0CoA) + 11-cis-retinol <=> 11-Cis-Retinyl-Palmitate + CoA  (cytosol)
   Genes: K7M_RS0104715 or pta

4. Acyl-CoA:retinol O-acyltransferase (RTNLAT)
   Acyl coenzyme A + All-trans-Retinol <=> Retinyl Ester + CoA + H+  (cytosol)
   Genes: pta or K7M_RS0104715